Lysine biosynthesis in Capnocytophaga ochracea DSM 7271
Subsystem of 521097.5 (emmamglass/PATHGENN), a genome-scale metabolic model of Capnocytophaga ochracea DSM 7271. It holds 9 reactions and 12 genes.
The model file names no subsystems; reactions are grouped by the subsystem or pathway that their identifiers have in BiGG, VMH, KEGG or MetaCyc, so a group may be only a fragment of its pathway.
Gene identifiers with a prefix, such as coc:Coch_0337, appear to be sequence matches in KEGG and can belong to other species.

reaction | equation | compartment | EC | gene rule | PMID
rxn03087_c: N-Succinyl-L-2,6-Diaminoheptanedioate:2-Oxoglutarate Amino-Transferase | N-Succinyl-L-2,6-diaminopimelate + 2-Oxoglutarate <-> N-Succinyl-L-2-amino-6-oxopimelate + L-Glutamate | cytosol | 2.6.1.17 | coc:Coch_0337 | -
rxn03031_c: Succinyl-Coa:2,3,4,5-Tetrahydropyridine-2,6-Dicarboxylate N-Succinyltransferase | H2O + Succinyl-CoA + tetrahydrodipicolinate <-> N-Succinyl-L-2-amino-6-oxopimelate + CoA | cytosol | 2.3.1.117 | coc:Coch_1416 | -
rxn01973_c: N-Succinyl-LL-2,6-diaminoheptanedioate amidohydrolase | N-Succinyl-L-2,6-diaminopimelate + H2O <-> Succinate + LL-2,6-Diaminopimelate | cytosol | 3.5.1.18 | sda:GGS_0373 or lsn:LSA_08440 | -
rxn27789_c: DAPE | LL-2,6-Diaminopimelate <-> meso-2,6-Diaminopimelate | cytosol | 5.1.1.7 | coc:Coch_1614 | -
rxn27788_c: DAP-decarboxylase | meso-2,6-Diaminopimelate + H+ -> L-Lysine + CO2 | cytosol | 4.1.1.20 | coc:Coch_2136 | -
rxn02011_c: Udp-N-Acetylmuramoyl-L-Alanyl-D-Glutamate:(L)-Meso-2,6-Diaminoheptanedioate Gamma-Ligase (Adp-Forming) | UDP-N-acetylmuramoyl-L-alanyl-D-glutamate + ATP + meso-2,6-Diaminopimelate -> UDP-N-acetylmuramoyl-L-alanyl-D-gamma-glutamyl-meso-2-6-diaminopimelate + ADP + Phosphate + H+ | cytosol | 6.3.2.13 | coc:Coch_1600 | -
rxn13914_c: UDP-N-acetylmuramoyl-L-alanyl-D-glutamyl-meso-2,6-diaminopimeloyl-D-alanyl-D-alanine synthetase | Ala-Ala + UDP-N-acetylmuramoyl-L-alanyl-D-gamma-glutamyl-meso-2-6-diaminopimelate + ATP <-> UDP-N-acetylmuramoyl-L-alanyl-D-glutamyl-6-carboxy-L-lysyl-D-alanyl- D-alanine + ADP + Phosphate + H+ | cytosol | 6.3.2.10, 6.3.2.15 | coc:Coch_0755 or dsf:UWK_01734 or hmo:HM1_1592 or net:Neut_0908 | -
rxn27816_c: (S)-2,3,4,5-tetrahydropyridine-2,6-dicarboxylate:NAD(P)+ oxidoreductase | tetrahydrodipicolinate + NAD <-> Dihydrodipicolinate + NADH + H+ | cytosol | 1.3.1.26 | coc:Coch_1812 | -
rxn27815_c: (S)-2,3,4,5-tetrahydropyridine-2,6-dicarboxylate:NAD(P)+ oxidoreductase | NADP + tetrahydrodipicolinate <-> NADPH + H+ + Dihydrodipicolinate | cytosol | 1.3.1.26 | coc:Coch_1812 | -